Reactions with no subsystem in Acinetobacter nosocomialis NIPH 2119
Subsystem of AGORA2 Acinetobacter nosocomialis NIPH 2119, a genome-scale metabolic model of Acinetobacter nosocomialis NIPH 2119, version 2.01. It holds 20 reactions and 7 genes.

- ADP [cytosol] + 4 proton [periplasm] + hydrogenphosphate [cytosol] → ATP [cytosol] + Water [cytosol] + 3 proton [cytosol]. ATP synthase (four protons for one ATP), periplasmatic, no gene assigned.
- 2 proton [cytosol] + 0.5 O2 [cytosol] + Ubiquinol-8 [cytosol] → Water [cytosol] + 2 proton [periplasm] + Ubiquinone-8 [cytosol]. cytochrome oxidase bd (ubiquinol-8: 2 protons), periplasmatic, no gene assigned.
- Reduced FMN + Isethionic acid + O2 → FMN + glycolaldehyde + Water + proton + Sulfite in the cytosol. FMNH2-dependent monooxygenase (EC 1.14.14.5), encoded by F984_RS18090. MetaNetX MNXR82815.
- Reduced FMN + methanesulfonate + O2 → formaldehyde + FMN + Water + proton + Sulfite in the cytosol. FMNH2-dependent monooxygenase (methanesulfonate) (EC 1.14.14.34, 1.14.14.5, 1.14.14.), encoded by F984_RS18090. MetaNetX MNXR82816.
- ethanesulfonate + Reduced FMN + O2 → Acetaldehyde + FMN + Water + proton + Sulfite in the cytosol. FMNH2-dependent monooxygenase (ethanesulfonate), encoded by F984_RS18090. MetaNetX MNXR82817.
- butanesulfonate + Reduced FMN + O2 → Butanal + FMN + Water + proton + Sulfite in the cytosol. FMNH2-dependent monooxygenase (butanesulfonate) (EC 1.14.14.5), encoded by F984_RS18090. MetaNetX MNXR82818.
- Reduced FMN + hexanesulfonate + O2 → FMN + Water + proton + hexanal + Sulfite in the cytosol. FMN-dependent monooxygenase (hexanesulfonate), encoded by F984_RS18090. MetaNetX MNXR94327.
- Reduced FMN + O2 + sulfoacetate → FMN + glyoxylate + Water + proton + Sulfite in the cytosol. FMNH2-dependent monooxygenase (sulfoacetate), encoded by F984_RS18090. MetaNetX MNXR82820.
- Reduced ferredoxin + Nicotinamide adenine dinucleotide phosphate ⇌ Oxidized ferredoxin + proton + Nicotinamide adenine dinucleotide phosphate - reduced in the cytosol. ferredoxin oxidoreductase (EC 1.18.1.2), encoded by F984_RS14555 or F984_RS05930. MetaNetX MNXR2293.
- Hydrogen [cytosol] + 2 proton [cytosol] + Ubiquinone-8 [cytosol] → 2 proton [periplasm] + Ubiquinol-8 [cytosol]. hydrogenase (ubiquinone-8: 2 protons), periplasmatic, no gene assigned.
- proton + Nicotinamide adenine dinucleotide - reduced + Ubiquinone-8 → Nicotinamide adenine dinucleotide + Ubiquinol-8 in the cytosol. NADH dehydrogenase (ubiquinone-8 ) (EC 1.6.5.3), encoded by F984_RS05120. MetaNetX MNXR83430.
- 4.5 proton [cytosol] + Nicotinamide adenine dinucleotide - reduced [cytosol] + Ubiquinone-8 [cytosol] → 3.5 proton [periplasm] + Nicotinamide adenine dinucleotide [cytosol] + Ubiquinol-8 [cytosol]. NADH dehydrogenase (ubiquinone-8 & 3.5 protons), periplasmatic, no gene assigned.
- 2-Demethylmenaquinone 8 + proton + Nicotinamide adenine dinucleotide - reduced → 2-Demethylmenaquinol 8 + Nicotinamide adenine dinucleotide in the cytosol. NADH dehydrogenase (demethylmenaquinone-8 & 0 protons) (EC 1.6.5.3), encoded by F984_RS05120. MetaNetX MNXR26765.
- 2 proton [cytosol] + Nitrate [cytosol] + Ubiquinol-8 [cytosol] → Water [cytosol] + 2 proton [periplasm] + Nitrite [cytosol] + Ubiquinone-8 [cytosol]. Nitrate reductase (Ubiquinol-8), periplasmatic, no gene assigned.
- 5 proton + 3 Nicotinamide adenine dinucleotide - reduced + Nitrite → 2 Water + 3 Nicotinamide adenine dinucleotide + Ammonium in the cytosol. nitrite Reductase (NADH) (EC 1.7.1.15), encoded by (F984_RS07885 or F984_RS07890) and unknown gene and F984_RS07895. MetaNetX MNXR83471.
- 5 proton + 3 Nicotinamide adenine dinucleotide phosphate - reduced + Nitrite → 2 Water + 3 Nicotinamide adenine dinucleotide phosphate + Ammonium in the cytosol. Nitrite reductase (NADP) (EC 1.7.1.4), encoded by F984_RS07890 or F984_RS07885. MetaNetX MNXR83472.
- 2 proton [cytosol] + Menaquinol 8 [cytosol] + 0.5 O2 [cytosol] → Water [cytosol] + 2 proton [periplasm] + Menaquinone 8 [cytosol]. cytochrome oxidase bd (menaquinol-8: 2 protons), periplasmatic, no gene assigned.
- proton + Menaquinone 8 + Nicotinamide adenine dinucleotide - reduced → Menaquinol 8 + Nicotinamide adenine dinucleotide in the cytosol. NADH dehydrogenase (menaquinone-8 & 0 protons) (EC 1.6.5.3), encoded by F984_RS05120. MetaNetX MNXR83428.
- 2 proton [cytosol] + Menaquinol 8 [cytosol] + Nitrate [cytosol] → Water [cytosol] + 2 proton [periplasm] + Menaquinone 8 [cytosol] + Nitrite [cytosol]. Nitrate reductase (Menaquinol-8), periplasmatic, no gene assigned.
- 0.0030965 10-Formyltetrahydrofolate + 0.0030965 2-Demethylmenaquinone 8 + 0.0030965 5-Methyltetrahydrofolate + 0.0030965 acyl carrier protein + 0.025011 Peptidoglycan polymer (n subunits) + 0.0030965 Adenosylcobalamin + 0.42793 L-alanine + 0.0030965 S-Adenosyl-L-methionine + 0.2467 L-arginine + 0.20083 L-asparagine + 0.20083 L-aspartate + 40.1102 ATP + 0.0030965 calcium(2+) + 0.0030965 Chloride + 0.010648 cardiolipin (tetraoctadecanoyl, n-C18:0) + 0.010648 cardiolipin (14-methyl-hexadecanoyl, anteiso-C17) + 0.010648 cardiolipin (15-methyl-hexadecanoyl, iso-C17) + 0.0030965 Coenzyme A + 0.0030965 Co2+ + 0.025011 core oligosaccharide lipid A + 0.084104 CTP + 0.0030965 Cu2+ + 0.076147 L-cysteine + 0.019515 dATP + 0.01253 dCTP + 0.01253 dGTP + DNA replication + 0.02504 dTDP-L-rhamnose + 0.019515 dTTP + 0.0030965 Flavin adenine dinucleotide oxidized + 0.0030965 Fe2+ + 0.0030965 Fe3+ + 0.21909 L-glutamine + 0.21909 L-glutamate + 0.50987 Glycine + 0.0030965 Reduced glutathione + 0.13541 GTP + 35.5403 Water + 0.079264 L-histidine + 0.2418 L-isoleucine + 0.0030965 potassium + 0.02504 KDO(2)-lipid IV(A) with laurate + 0.37539 L-leucine + 0.28544 L-lysine + 0.1278 L-methionine + 0.0030965 magnesium + 0.0030965 Mn2+ + 0.0030965 Menaquinone 8 + 0.0030965 Nicotinamide adenine dinucleotide + 0.0030965 Nicotinamide adenine dinucleotide phosphate + 0.010648 phosphatidylethanolamine (dioctadecanoyl, n-C18:0) + 0.010648 Phosphatidylethanolamine (14-methyl-hexadecanoyl, anteiso-C17) + 0.010648 Phosphatidylethanolamine (15-methyl-hexadecanoyl, iso-C17) + 0.010648 Phosphatidylglycerol (dioctadecanoyl, n-C18:0) + 0.010648 Phosphatidylglycerol (14-methyl-hexadecanoyl, anteiso-C17) + 0.010648 Phosphatidylglycerol (15-methyl-hexadecanoyl, iso-C17) + 0.15452 L-phenylalanine + 0.0030965 Protoheme + 0.18435 L-proline + Protein biosynthesis + 0.0030965 Putrescine + 0.0030965 Pyridoxal 5-phosphate + 0.0030965 Ubiquinone-8 + 0.0030965 Riboflavin + RNA transcription + 0.17946 L-serine + 0.0030965 Siroheme + 0.0030965 sulfate + 0.0030965 Spermidine + 0.0030965 5,6,7,8-Tetrahydrofolate + 0.0030965 Thiamine diphosphate + 0.21107 L-threonine + 0.047202 L-tryptophan + 0.12068 L-tyrosine + 0.025011 Undecaprenyl diphosphate + 0.090832 UTP + 0.35223 L-valine + 0.0030965 Zinc → 0.025011 Peptidoglycan polymer (n-1 subunits) + 40 ADP + 0.0030965 apoprotein + Produced biomass + 0.0030965 Cobinamide + 0.0030965 5,6-Dimethylbenzimidazole + 40 proton + 39.9969 hydrogenphosphate + 0.48461 Diphosphate in the cytosol. bio1, no gene assigned.